Lipopolysaccharide Biosynthesis / Recycling in Dyella jiangningensis
Subsystem of KBase model GCF_000632805.1, a genome-scale metabolic model of Dyella jiangningensis. It holds 10 reactions.
The model file names no subsystems; reactions are grouped by the subsystem or pathway that their identifiers have in BiGG, VMH, KEGG or MetaCyc, so a group may be only a fragment of its pathway.

1. LPS heptose kinase I (LPS core synthesis)
   ATP + heptosyl-heptosyl-kdo2-lipidA → ADP + 4 H+ + phospho-heptosyl-heptosyl-kdo2-lipidA  (cytosol)

2. heptosyltransferase III (LPS core synthesis)
   ADP-L-glycero-D-manno-heptose + phospho-heptosyl-heptosyl-kdo2-lipidA → ADP + heptosyl-phospho-heptosyl-heptosyl-kdo2-lipidA  (cytosol)

3. LPS heptose kinase II (LPS core synthesis)
   ATP + heptosyl-phospho-heptosyl-heptosyl-kdo2-lipidA → ADP + H+ + phospho-heptosyl-phospho-heptosyl-heptosyl-kdo2-lipidA  (cytosol)

4. 3-deoxy-D-manno-octulosonic acid transferase III (LPS core biosynthesis)
   CMP-KDO + phospho-heptosyl-phospho-heptosyl-heptosyl-kdo2-lipidA → CMP + H+ + kdo-phospho-heptosyl-phospho-heptosyl-heptosyl-kdo2-lipidA  (cytosol)

5. rhamnosyltransferase I (LPS core biosynthesis)
   4 H+ + dTDP-rhamnose + kdo-phospho-heptosyl-phospho-heptosyl-heptosyl-kdo2-lipidA → dTDP + inner core oligosaccharide lipid A  (cytosol)

6. glucosyltransferase I (LPS core synthesis)
   UDP-glucose + inner core oligosaccharide lipid A → UDP + 4 H+ + glucosyl-inner core oligosaccharide lipid A  (cytosol)

7. galactosyltransferase I (LPS core synthesis)
   UDP-glucose + glucosyl-inner core oligosaccharide lipid A → UDP + galactosyl-glucosyl-inner core oligosaccharide lipid A  (cytosol)

8. glucosyltransferase II (LPS core synthesis)
   UDP-glucose + galactosyl-glucosyl-inner core oligosaccharide lipid A → UDP + glucosyl-galactosyl-glucosyl-inner core oligosaccharide lipid A  (cytosol)

9. glucosyltransferase III (LPS core synthesis)
   UDP-glucose + glucosyl-galactosyl-glucosyl-inner core oligosaccharide lipid A → UDP + glucosyl-glucosyl-galactosyl-glucosyl-inner core oligosaccharide lipid A  (cytosol)

10. heptosyltransferase IV (LPS core synthesis)
   ADP-L-glycero-D-manno-heptose + glucosyl-glucosyl-galactosyl-glucosyl-inner core oligosaccharide lipid A → ADP + core oligosaccharide lipid A  (cytosol)